One subsystem of The Consensus Genome-Scale Metabolic Model of Yeast (hongzhonglu/yeast_GEM_multi_omics_analysis), a genome-scale metabolic model of Saccharomyces cerevisiae S288C: 106 reactions and 24 genes.

1. acetyl-CoA C-acyltransferase (palmitoyl-CoA), EC 2.3.1.16
   3-oxooctadecanoyl-CoA + CoA -> acetyl-CoA + palmitoyl-CoA  (peroxisome)
   Genes: POT1 [YIL160C]

2. acyl-CoA oxidase (hexadecanoyl-CoA), EC 1.3.3.6
   oxygen + palmitoyl-CoA -> hexadec-2-enoyl-CoA + hydrogen peroxide  (peroxisome)
   Genes: POX1 [YGL205W]

3. fatty-acid--CoA ligase (hexadecanoate), EC 6.2.1.3
   ATP + CoA + palmitate <-> AMP + diphosphate + palmitoyl-CoA  (peroxisome)
   Genes: FAA2 [YER015W]

4. acetyl-CoA C-acyltransferase (tetracosanoyl-CoA), EC 2.3.1.16
   3-oxohexacosanoyl-CoA + CoA -> acetyl-CoA + tetracosanoyl-CoA  (peroxisome)
   Genes: POT1 [YIL160C]

5. acyl-CoA oxidase (tetracosanoyl-CoA), EC 1.3.3.6
   oxygen + tetracosanoyl-CoA -> hydrogen peroxide + trans-tetracos-2-enoyl-CoA  (peroxisome)
   Genes: POX1 [YGL205W]

6. acetyl-CoA C-acyltransferase (myristoyl-CoA), EC 2.3.1.16
   3-oxopalmitoyl-CoA + CoA -> acetyl-CoA + myristoyl-CoA  (peroxisome)
   Genes: POT1 [YIL160C]

7. acyl-CoA oxidase (tetradecanoyl-CoA), EC 1.3.3.6
   myristoyl-CoA + oxygen -> hydrogen peroxide + trans-tetradec-2-enoyl-CoA  (peroxisome)
   Genes: POX1 [YGL205W]

8. fatty-acid--CoA ligase (tetradecanoate), EC 6.2.1.3
   ATP + CoA + myristate <-> AMP + diphosphate + myristoyl-CoA  (peroxisome)
   Genes: FAA2 [YER015W]

9. acetyl-CoA C-acetyltransferase, EC 2.3.1.9
   2 acetyl-CoA <-> acetoacetyl-CoA + CoA  (cytoplasm)
   Genes: ERG10 [YPL028W]

10. acetyl-CoA C-acetyltransferase, EC 2.3.1.9
   2 acetyl-CoA <-> acetoacetyl-CoA + CoA  (mitochondrion)
   Genes: ERG10 [YPL028W]

11. acetyl-CoA C-acyltransferase (lauroyl-CoA), EC 2.3.1.16
   3-oxotetradecanoyl-CoA + CoA -> acetyl-CoA + lauroyl-CoA  (peroxisome)
   Genes: POT1 [YIL160C]

12. acyl-CoA oxidase (dodecanoyl-CoA), EC 1.3.3.6
   lauroyl-CoA + oxygen -> hydrogen peroxide + trans-dodec-2-enoyl-CoA  (peroxisome)
   Genes: POX1 [YGL205W]

13. fatty-acid--CoA ligase (dodecanoate), EC 6.2.1.3
   ATP + CoA + laurate <-> AMP + diphosphate + lauroyl-CoA  (peroxisome)
   Genes: FAA2 [YER015W]

14. acetyl-CoA C-acyltransferase (octanoyl-CoA), EC 2.3.1.16
   3-oxodecanoyl-CoA + CoA -> acetyl-CoA + octanoyl-CoA  (peroxisome)
   Genes: POT1 [YIL160C]

15. fatty-acid--CoA ligase (octanoate), EC 6.2.1.3
   ATP + CoA + octanoate <-> AMP + diphosphate + octanoyl-CoA  (peroxisome)
   Genes: FAA2 [YER015W]

16. acyl-CoA oxidase (octanoyl-CoA), EC 1.3.3.6
   octanoyl-CoA + oxygen -> hydrogen peroxide + trans-oct-2-enoyl-CoA  (peroxisome)
   Genes: POX1 [YGL205W]

17. acetyl-CoA C-acyltransferase (decanoyl-CoA), EC 2.3.1.16
   3-oxolauroyl-CoA + CoA -> acetyl-CoA + decanoyl-CoA  (peroxisome)
   Genes: POT1 [YIL160C]

18. acyl-CoA oxidase (decanoyl-CoA), EC 1.3.3.6
   decanoyl-CoA + oxygen -> hydrogen peroxide + trans-dec-2-enoyl-CoA  (peroxisome)
   Genes: POX1 [YGL205W]

19. fatty-acid--CoA ligase (decanoate), EC 6.2.1.3
   ATP + CoA + decanoate <-> AMP + decanoyl-CoA + diphosphate  (peroxisome)
   Genes: FAA2 [YER015W]

20. acetyl-Coa carboxylase, EC 6.3.4.14, 6.4.1.2
   acetyl-CoA + ATP + bicarbonate -> ADP + H+ + malonyl-CoA + phosphate  (mitochondrion)
   Genes: HFA1 [YMR207C]

21. malonyl-CoA-ACP transacylase, EC 2.3.1.39
   malonyl-CoA + ACP1 <-> carboxyacetyl-ACP + CoA  (mitochondrion)
   Genes: ACP1 [YKL192C] and MCT1 [YOR221C]

22. B-ketoacyl-ACP synthase (acetoacetyl-ACP), EC 2.3.1.41
   acetyl-ACP + carboxyacetyl-ACP + H+ -> CO2 + ACP1 + acetoacetyl-ACP  (mitochondrion)
   Genes: CEM1 [YER061C] and ACP1 [YKL192C]

23. 3-oxoacyl-ACP reductase (3-hydroxybutanoyl-ACP), EC 1.1.1.100
   H+ + NADPH + acetoacetyl-ACP -> NADP(+) + 3-hydroxybutanoyl-ACP  (mitochondrion)
   Genes: OAR1 [YKL055C]

24. B-ketoacyl-ACP synthase (3-oxo-hexanoyl-ACP), EC 2.3.1.41
   carboxyacetyl-ACP + H+ + butanoyl-ACP -> CO2 + ACP1 + 3-oxo-hexanoyl-ACP  (mitochondrion)
   Genes: CEM1 [YER061C] and ACP1 [YKL192C]

25. 3-oxoacyl-ACP reductase (3-hydroxyhexanoyl-ACP), EC 1.1.1.100
   H+ + NADPH + 3-oxo-hexanoyl-ACP -> NADP(+) + 3-hydroxyhexanoyl-ACP  (mitochondrion)
   Genes: OAR1 [YKL055C]

26. B-ketoacyl-ACP synthase (3-oxo-octanoyl-ACP), EC 2.3.1.41
   carboxyacetyl-ACP + H+ + hexanoyl-ACP -> CO2 + ACP1 + 3-oxo-octanoyl-ACP  (mitochondrion)
   Genes: CEM1 [YER061C] and ACP1 [YKL192C]

27. 3-oxoacyl-ACP reductase (3-hydroxyoctanoyl-ACP), EC 1.1.1.100
   H+ + NADPH + 3-oxo-octanoyl-ACP -> NADP(+) + 3-hydroxyoctanoyl-ACP  (mitochondrion)
   Genes: OAR1 [YKL055C]

28. acetyl-CoA carboxylase, reaction, EC 6.3.4.14
   acetyl-CoA + ATP + bicarbonate -> ADP + H+ + malonyl-CoA + phosphate  (cytoplasm)
   Genes: BPL1 [YDL141W] and ACC1 [YNR016C]

29. fatty-acyl-CoA synthase (n-C16:0CoA), EC 2.3.1.86
   acetyl-CoA + 21 H+ + 7 malonyl-CoA + 14 NADPH -> 7 CO2 + 7 CoA + 7 H2O + 14 NADP(+) + palmitoyl-CoA  (cytoplasm)
   Genes: FAS1 [YKL182W] and FAS2 [YPL231W]

30. fatty-acyl-CoA synthase (n-C18:0CoA), EC 2.3.1.86
   acetyl-CoA + 24 H+ + 8 malonyl-CoA + 16 NADPH -> 8 CO2 + 8 CoA + 8 H2O + 16 NADP(+) + stearoyl-CoA  (cytoplasm)
   Genes: FAS1 [YKL182W] and FAS2 [YPL231W]

31. acyl-CoA oxidase (hexacosanoyl-CoA), EC 1.3.3.6
   hexacosanoyl-CoA + oxygen -> hydrogen peroxide + trans-hexacos-2-enoyl-CoA  (peroxisome)
   Genes: POX1 [YGL205W]

32. enoyl-ACP reductase (butanoyl-ACP), EC 1.3.1.104
   H+ + NADPH + trans-but-2-enoyl-ACP -> NADP(+) + butanoyl-ACP  (mitochondrion)
   Genes: ETR1 [YBR026C]

33. enoyl-ACP reductase (hexanoyl-ACP), EC 1.3.1.104
   H+ + NADPH + trans-hex-2-enoyl-ACP -> NADP(+) + hexanoyl-ACP  (mitochondrion)
   Genes: ETR1 [YBR026C]

34. enoyl-ACP reductase (octanoyl-ACP), EC 1.3.1.104
   H+ + NADPH + trans-oct-2-enoyl-ACP -> NADP(+) + octanoyl-ACP  (mitochondrion)
   Genes: ETR1 [YBR026C]

35. fatty-acid--CoA ligase (dodecanoate), ER membrane, EC 6.2.1.3
   CoA + ATP + laurate <-> lauroyl-CoA + AMP + diphosphate  (endoplasmic reticulum membrane)
   Genes: FAA1 [YOR317W]

36. elongase I (3-oxotetradecanoyl-CoA), EC 2.3.1.199
   lauroyl-CoA + malonyl-CoA + H+ -> CO2 + CoA + 3-oxotetradecanoyl-CoA  (endoplasmic reticulum membrane)
   Genes: ELO1 [YJL196C]

37. B-ketoacyl-CoA reductase ((S)-3-hydroxytetradecanoyl-CoA), EC 1.1.1.330
   H+ + 3-oxotetradecanoyl-CoA + NADPH -> NADP(+) + (S)-3-hydroxytetradecanoyl-CoA  (endoplasmic reticulum membrane)
   Genes: IFA38 [YBR159W]

38. B-hydroxyacyl-CoA dehydratase (trans-tetradec-2-enoyl-CoA), EC 4.2.1.134
   (S)-3-hydroxytetradecanoyl-CoA <-> H2O + trans-tetradec-2-enoyl-CoA  (endoplasmic reticulum membrane)
   Genes: PHS1 [YJL097W]

39. trans-2-enoyl-CoA reductase (n-C14:0CoA), EC 1.3.1.93
   H+ + NADPH + trans-tetradec-2-enoyl-CoA -> myristoyl-CoA + NADP(+)  (endoplasmic reticulum membrane)
   Genes: TSC13 [YDL015C]

40. elongase I (3-oxopalmitoyl-CoA), EC 2.3.1.199
   malonyl-CoA + H+ + myristoyl-CoA -> CO2 + CoA + 3-oxopalmitoyl-CoA  (endoplasmic reticulum membrane)
   Genes: ELO1 [YJL196C]

41. B-ketoacyl-CoA reductase ((S)-3-hydroxypalmitoyl-CoA), EC 1.1.1.330
   H+ + 3-oxopalmitoyl-CoA + NADPH -> NADP(+) + (S)-3-hydroxypalmitoyl-CoA  (endoplasmic reticulum membrane)
   Genes: IFA38 [YBR159W]

42. B-hydroxyacyl-CoA dehydratase (trans-hexadec-2-enoyl-CoA), EC 4.2.1.134
   (S)-3-hydroxypalmitoyl-CoA <-> H2O + trans-hexadec-2-enoyl-CoA  (endoplasmic reticulum membrane)
   Genes: PHS1 [YJL097W]

43. trans-2-enoyl-CoA reductase (n-C16:0CoA), EC 1.3.1.93
   H+ + NADPH + trans-hexadec-2-enoyl-CoA -> palmitoyl-CoA + NADP(+)  (endoplasmic reticulum membrane)
   Genes: TSC13 [YDL015C]

44. elongase II (3-oxooctadecanoyl-CoA), EC 2.3.1.199
   malonyl-CoA + H+ + palmitoyl-CoA -> CO2 + CoA + 3-oxooctadecanoyl-CoA  (endoplasmic reticulum membrane)
   Genes: ELO2 [YCR034W]

45. B-ketoacyl-CoA reductase (3-hydroxyoctadecanoyl-CoA), EC 1.1.1.330
   H+ + 3-oxooctadecanoyl-CoA + NADPH -> NADP(+) + 3-hydroxyoctadecanoyl-CoA  (endoplasmic reticulum membrane)
   Genes: IFA38 [YBR159W]

46. B-hydroxyacyl-CoA dehydratase (trans-octadec-2-enoyl-CoA), EC 4.2.1.134
   3-hydroxyoctadecanoyl-CoA <-> H2O + trans-octadec-2-enoyl-CoA  (endoplasmic reticulum membrane)
   Genes: PHS1 [YJL097W]

47. trans-2-enoyl-CoA reductase (n-C18:0CoA), EC 1.3.1.93
   H+ + NADPH + trans-octadec-2-enoyl-CoA -> stearoyl-CoA + NADP(+)  (endoplasmic reticulum membrane)
   Genes: TSC13 [YDL015C]

48. elongase II or III (3-oxoicosanoyl-CoA), EC 2.3.1.199
   malonyl-CoA + H+ + stearoyl-CoA -> CO2 + CoA + 3-oxoicosanoyl-CoA  (endoplasmic reticulum membrane)
   Genes: ELO2 [YCR034W] or ELO3 [YLR372W]

49. B-ketoacyl-CoA reductase (3-hydroxyicosanoyl-CoA), EC 1.1.1.330
   H+ + 3-oxoicosanoyl-CoA + NADPH -> NADP(+) + 3-hydroxyicosanoyl-CoA  (endoplasmic reticulum membrane)
   Genes: IFA38 [YBR159W]

50. B-hydroxyacyl-CoA dehydratase (trans-icos-2-enoyl-CoA), EC 4.2.1.134
   3-hydroxyicosanoyl-CoA <-> H2O + trans-icos-2-enoyl-CoA  (endoplasmic reticulum membrane)
   Genes: PHS1 [YJL097W]

51. trans-2-enoyl-CoA reductase (n-C20:0CoA), EC 1.3.1.93
   H+ + NADPH + trans-icos-2-enoyl-CoA -> icosanoyl-CoA + NADP(+)  (endoplasmic reticulum membrane)
   Genes: TSC13 [YDL015C]

52. elongase II or III (3-oxodocosanoyl-CoA), EC 2.3.1.199
   malonyl-CoA + H+ + icosanoyl-CoA -> CO2 + CoA + 3-oxodocosanoyl-CoA  (endoplasmic reticulum membrane)
   Genes: ELO2 [YCR034W] or ELO3 [YLR372W]

53. B-ketoacyl-CoA reductase (3-hydroxydocosanoyl-CoA), EC 1.1.1.330
   H+ + 3-oxodocosanoyl-CoA + NADPH -> NADP(+) + 3-hydroxydocosanoyl-CoA  (endoplasmic reticulum membrane)
   Genes: IFA38 [YBR159W]

54. B-hydroxyacyl-CoA dehydratase (trans-docos-2-enoyl-CoA), EC 4.2.1.134
   3-hydroxydocosanoyl-CoA <-> H2O + trans-docos-2-enoyl-CoA  (endoplasmic reticulum membrane)
   Genes: PHS1 [YJL097W]

55. trans-2-enoyl-CoA reductase (n-C22:0CoA), EC 1.3.1.93
   H+ + NADPH + trans-docos-2-enoyl-CoA -> docosanoyl-CoA + NADP(+)  (endoplasmic reticulum membrane)
   Genes: TSC13 [YDL015C]

56. elongase II or III (3-oxotetracosanoyl-CoA), EC 2.3.1.199
   malonyl-CoA + H+ + docosanoyl-CoA -> CO2 + CoA + 3-oxotetracosanoyl-CoA  (endoplasmic reticulum membrane)
   Genes: ELO2 [YCR034W] or ELO3 [YLR372W]

57. B-ketoacyl-CoA reductase (3-hydroxytetracosanoyl-CoA), EC 1.1.1.330
   H+ + 3-oxotetracosanoyl-CoA + NADPH -> NADP(+) + 3-hydroxytetracosanoyl-CoA  (endoplasmic reticulum membrane)
   Genes: IFA38 [YBR159W]

58. B-hydroxyacyl-CoA dehydratase (trans-tetracos-2-enoyl-CoA), EC 4.2.1.134
   3-hydroxytetracosanoyl-CoA <-> H2O + trans-tetracos-2-enoyl-CoA  (endoplasmic reticulum membrane)
   Genes: PHS1 [YJL097W]

59. trans-2-enoyl-CoA reductase (n-C24:0CoA), EC 1.3.1.93
   H+ + NADPH + trans-tetracos-2-enoyl-CoA -> tetracosanoyl-CoA + NADP(+)  (endoplasmic reticulum membrane)
   Genes: TSC13 [YDL015C]

60. elongase III (3-oxohexacosanoyl-CoA), EC 2.3.1.199
   malonyl-CoA + H+ + tetracosanoyl-CoA -> CO2 + CoA + 3-oxohexacosanoyl-CoA  (endoplasmic reticulum membrane)
   Genes: ELO3 [YLR372W]

61. B-ketoacyl-CoA reductase ((S)-3-hydroxyhexacosanoyl-CoA), EC 1.1.1.330
   H+ + 3-oxohexacosanoyl-CoA + NADPH -> NADP(+) + (S)-3-hydroxyhexacosanoyl-CoA  (endoplasmic reticulum membrane)
   Genes: IFA38 [YBR159W]

62. B-hydroxyacyl-CoA dehydratase (trans-hexacos-2-enoyl-CoA), EC 4.2.1.134
   (S)-3-hydroxyhexacosanoyl-CoA <-> H2O + trans-hexacos-2-enoyl-CoA  (endoplasmic reticulum membrane)
   Genes: PHS1 [YJL097W]

63. trans-2-enoyl-CoA reductase (n-C26:0CoA), EC 1.3.1.93
   H+ + NADPH + trans-hexacos-2-enoyl-CoA -> NADP(+) + hexacosanoyl-CoA  (endoplasmic reticulum membrane)
   Genes: TSC13 [YDL015C]

64. stearoyl-CoA desaturase (n-C18:0CoA -> n-C18:1CoA), ER membrane, EC 1.14.19.1
   H+ + stearoyl-CoA + oxygen + NADH -> 2 H2O + NAD + oleoyl-CoA  (endoplasmic reticulum membrane)
   Genes: OLE1 [YGL055W]

65. fatty-acid--CoA ligase (octadecenoate), ER membrane, EC 6.2.1.3
   CoA + ATP + oleate <-> oleoyl-CoA + AMP + diphosphate  (endoplasmic reticulum membrane)
   Genes: FAA4 [YMR246W] or FAA1 [YOR317W]

66. fatty-acid--CoA ligase (octadecanoate), ER membrane, EC 6.2.1.3
   CoA + ATP + stearate <-> stearoyl-CoA + AMP + diphosphate  (endoplasmic reticulum membrane)
   Genes: FAA4 [YMR246W] or FAA1 [YOR317W]

67. palmitoyl-CoA desaturase (n-C16:0CoA -> n-C16:1CoA), ER membrane, EC 1.14.19.1
   H+ + palmitoyl-CoA + oxygen + NADH -> 2 H2O + palmitoleoyl-CoA(4-) + NAD  (endoplasmic reticulum membrane)
   Genes: OLE1 [YGL055W]

68. fatty-acid--CoA ligase (hexadecenoate), ER membrane, EC 6.2.1.3
   CoA + ATP + palmitoleate <-> palmitoleoyl-CoA(4-) + AMP + diphosphate  (endoplasmic reticulum membrane)
   Genes: FAA4 [YMR246W] or FAA1 [YOR317W]

69. fatty-acid--CoA ligase (hexadecanoate), ER membrane, EC 6.2.1.3
   CoA + ATP + palmitate <-> palmitoyl-CoA + AMP + diphosphate  (endoplasmic reticulum membrane)
   Genes: FAA4 [YMR246W] or FAA1 [YOR317W]

70. fatty-acid--CoA ligase (tetradecanoate), ER membrane, EC 6.2.1.3
   CoA + ATP + myristate <-> myristoyl-CoA + AMP + diphosphate  (endoplasmic reticulum membrane)
   Genes: FAA4 [YMR246W] or FAA1 [YOR317W]

71. fatty-acid--CoA ligase (dodecanoate), lipid particle, EC 6.2.1.3
   CoA + ATP + laurate <-> diphosphate + AMP + lauroyl-CoA  (lipid particle)
   Genes: FAA1 [YOR317W]

72. fatty-acid--CoA ligase (tetradecanoate), lipid particle, EC 6.2.1.3
   CoA + ATP + myristate <-> diphosphate + AMP + myristoyl-CoA  (lipid particle)
   Genes: FAA4 [YMR246W] or FAA1 [YOR317W]

73. fatty-acid--CoA ligase (hexadecanoate), lipid particle, EC 6.2.1.3
   CoA + ATP + palmitate <-> diphosphate + AMP + palmitoyl-CoA  (lipid particle)
   Genes: FAA4 [YMR246W] or FAA1 [YOR317W]

74. fatty-acid--CoA ligase (hexadecenoate), lipid particle, EC 6.2.1.3
   CoA + ATP + palmitoleate <-> diphosphate + AMP + palmitoleoyl-CoA(4-)  (lipid particle)
   Genes: FAA4 [YMR246W] or FAA1 [YOR317W]

75. fatty-acid--CoA ligase (octadecanoate), lipid particle, EC 6.2.1.3
   CoA + ATP + stearate <-> diphosphate + AMP + stearoyl-CoA  (lipid particle)
   Genes: FAA4 [YMR246W] or FAA1 [YOR317W]

76. fatty-acid--CoA ligase (octadecenoate), lipid particle, EC 6.2.1.3
   CoA + ATP + oleate <-> diphosphate + AMP + oleoyl-CoA  (lipid particle)
   Genes: FAA4 [YMR246W] or FAA1 [YOR317W]

77. fatty-acid--CoA ligase (hexadecenoate), peroxisome, EC 6.2.1.3
   ATP + CoA + palmitoleate <-> AMP + diphosphate + palmitoleoyl-CoA(4-)  (peroxisome)
   Genes: FAA2 [YER015W]

78. acyl-CoA oxidase (palmitoleoyl-CoA), EC 1.3.3.6
   oxygen + palmitoleoyl-CoA(4-) -> hydrogen peroxide + trans-2,cis-9-hexadecadienoyl-CoA  (peroxisome)
   Genes: POX1 [YGL205W]

79. fatty-acid--CoA ligase (octadecanoate), peroxisome, EC 6.2.1.3
   ATP + CoA + stearate <-> AMP + diphosphate + stearoyl-CoA  (peroxisome)
   Genes: FAA2 [YER015W]

80. acyl-CoA oxidase (octadecanoyl-CoA), EC 1.3.3.6
   oxygen + stearoyl-CoA -> hydrogen peroxide + trans-octadec-2-enoyl-CoA  (peroxisome)
   Genes: POX1 [YGL205W]

81. fatty-acid--CoA ligase (octadecenoate), peroxisome, EC 6.2.1.3
   ATP + CoA + oleate <-> AMP + diphosphate + oleoyl-CoA  (peroxisome)
   Genes: FAA2 [YER015W]

82. acyl-CoA oxidase (oleoyl-CoA), EC 1.3.3.6
   oleoyl-CoA + oxygen -> hydrogen peroxide + trans-2,cis-9-octadecadienoyl-CoA  (peroxisome)
   Genes: POX1 [YGL205W]

83. fatty-acid--CoA ligase (arachidate), cell envelope, EC 6.2.1.3
   ATP + CoA + arachidate <-> AMP + diphosphate + icosanoyl-CoA  (cell envelope)
   Genes: FAA3 [YIL009W]

84. fatty-acid--CoA ligase (behenate), cell envelope, EC 6.2.1.3
   ATP + CoA + behenate <-> AMP + diphosphate + docosanoyl-CoA  (cell envelope)
   Genes: FAA3 [YIL009W]

85. fatty-acid--CoA ligase (lignoceric acid), cell envelope, EC 6.2.1.3
   ATP + CoA + lignoceric acid <-> AMP + diphosphate + tetracosanoyl-CoA  (cell envelope)
   Genes: FAA3 [YIL009W]

86. fatty-acid--CoA ligase (cerotic acid), cell envelope, EC 6.2.1.3
   ATP + CoA + cerotic acid <-> AMP + diphosphate + hexacosanoyl-CoA  (cell envelope)
   Genes: FAA3 [YIL009W]

87. acetyl-CoA C-acyltransferase (acetyl-CoA), EC 2.3.1.16
   CoA + acetoacetyl-CoA -> 2 acetyl-CoA  (peroxisome)
   Genes: POT1 [YIL160C]

88. acetyl-CoA C-acyltransferase (butanoyl-CoA), EC 2.3.1.16
   CoA + 3-oxohexanoyl-CoA -> acetyl-CoA + butanoyl-CoA  (peroxisome)
   Genes: POT1 [YIL160C]

89. acyl-CoA oxidase (butanoyl-CoA), EC 1.3.3.6
   oxygen + butanoyl-CoA -> hydrogen peroxide + but-2-enoyl-CoA  (peroxisome)
   Genes: POX1 [YGL205W]

90. acetyl-CoA C-acyltransferase (hexanoyl-CoA), EC 2.3.1.16
   CoA + 3-oxooctanoyl-CoA -> acetyl-CoA + hexanoyl-CoA  (peroxisome)
   Genes: POT1 [YIL160C]

91. acyl-CoA oxidase (hexanoyl-CoA), EC 1.3.3.6
   oxygen + hexanoyl-CoA -> hydrogen peroxide + trans-hex-2-enoyl-CoA  (peroxisome)
   Genes: POX1 [YGL205W]

92. acetyl-CoA C-acyltransferase (stearoyl-CoA), EC 2.3.1.16
   CoA + 3-oxoicosanoyl-CoA -> acetyl-CoA + stearoyl-CoA  (peroxisome)
   Genes: POT1 [YIL160C]

93. acetyl-CoA C-acyltransferase (icosanoyl-CoA), EC 2.3.1.16
   CoA + 3-oxodocosanoyl-CoA -> acetyl-CoA + icosanoyl-CoA  (peroxisome)
   Genes: POT1 [YIL160C]

94. acyl-CoA oxidase (icosanoyl-CoA), EC 1.3.3.6
   oxygen + icosanoyl-CoA -> hydrogen peroxide + trans-icos-2-enoyl-CoA  (peroxisome)
   Genes: POX1 [YGL205W]

95. acetyl-CoA C-acyltransferase (docosanoyl-CoA), EC 2.3.1.16
   CoA + 3-oxotetracosanoyl-CoA -> acetyl-CoA + docosanoyl-CoA  (peroxisome)
   Genes: POT1 [YIL160C]

96. acyl-CoA oxidase (docosanoyl-CoA), EC 1.3.3.6
   oxygen + docosanoyl-CoA -> hydrogen peroxide + trans-docos-2-enoyl-CoA  (peroxisome)
   Genes: POX1 [YGL205W]

97. acetyl-CoA C-acyltransferase (cis-tetradec-7-enoyl-CoA), EC 2.3.1.16
   CoA + 3-oxo-cis-hexadec-9-enoyl-CoA -> acetyl-CoA + cis-tetradec-7-enoyl-CoA  (peroxisome)
   Genes: POT1 [YIL160C]

98. acyl-CoA oxidase (cis-tetradec-7-enoyl-CoA), EC 1.3.3.6
   oxygen + cis-tetradec-7-enoyl-CoA -> hydrogen peroxide + trans-2,cis-7-tetradecadienoyl-CoA  (peroxisome)
   Genes: POX1 [YGL205W]

99. acetyl-CoA C-acyltransferase (cis-dodec-5-enoyl-CoA), EC 2.3.1.16
   CoA + 3-oxo-cis-tetradec-7-enoyl-CoA -> acetyl-CoA + cis-dodec-5-enoyl-CoA  (peroxisome)
   Genes: POT1 [YIL160C]

100. acyl-CoA oxidase (cis-dodec-5-enoyl-CoA), EC 1.3.3.6
   oxygen + cis-dodec-5-enoyl-CoA -> hydrogen peroxide + trans-2,cis-5-dodecadienoyl-CoA  (peroxisome)
   Genes: POX1 [YGL205W]

101. acetyl-CoA C-acyltransferase (cis-dec-3-enoyl-CoA), EC 2.3.1.16
   CoA + 3-oxo-cis-dodec-5-enoyl-CoA -> acetyl-CoA + cis-dec-3-enoyl-CoA  (peroxisome)
   Genes: POT1 [YIL160C]

102. acetyl-CoA C-acyltransferase (cis-hexadec-7-enoyl-CoA), EC 2.3.1.16
   CoA + 3-oxo-cis-octadec-9-enoyl-CoA -> acetyl-CoA + cis-hexadec-7-enoyl-CoA  (peroxisome)
   Genes: POT1 [YIL160C]

103. acyl-CoA oxidase (cis-hexadec-7-enoyl-CoA), EC 1.3.3.6
   oxygen + cis-hexadec-7-enoyl-CoA -> hydrogen peroxide + trans-2,cis-7-hexadecadienoyl-CoA  (peroxisome)
   Genes: POX1 [YGL205W]

104. acetyl-CoA C-acyltransferase (cis-tetradec-5-enoyl-CoA), EC 2.3.1.16
   CoA + 3-oxo-cis-hexadec-7-enoyl-CoA -> acetyl-CoA + cis-tetradec-5-enoyl-CoA  (peroxisome)
   Genes: POT1 [YIL160C]

105. acyl-CoA oxidase (cis-tetradec-5-enoyl-CoA), EC 1.3.3.6
   oxygen + cis-tetradec-5-enoyl-CoA -> hydrogen peroxide + trans-2,cis-5-tetradecadienoyl-CoA  (peroxisome)
   Genes: POX1 [YGL205W]

106. acetyl-CoA C-acyltransferase (cis-dodec-3-enoyl-CoA), EC 2.3.1.16
   CoA + 3-oxo-cis-tetradec-5-enoyl-CoA -> acetyl-CoA + cis-dodec-3-enoyl-CoA  (peroxisome)
   Genes: POT1 [YIL160C]

Genes: POT1, ERG10, HFA1, BPL1, ACC1, POX1, FAA2, ACP1, MCT1, FAS1, FAS2, CEM1, OAR1, ETR1, ELO1, ELO2, ELO3, IFA38, PHS1, TSC13, OLE1, FAA1, FAA4, FAA3

Subsystem: Fatty acid metabolism